# Phenylalanine, tyrosine and tryptophan biosynthesis - Streptococcus intermedius B196
KEGG pathway sib00400
Organism: Streptococcus intermedius B196 (Prokaryotes > Bacteria > Bacilli > Streptococcus)
Derived from the reference map by orthology, which does not show that the pathway is active here.
Class: Metabolism > Amino acid metabolism

Shikimate pathway, phosphoenolpyruvate + erythrose-4P => chorismate (module M00022, partly present):
1. Phosphoenolpyruvate + D-Erythrose 4-phosphate => 2-Dehydro-3-deoxy-D-arabino-heptonate 7-phosphate. Phosphoenolpyruvate + D-Erythrose 4-phosphate + H2O <=> 2-Dehydro-3-deoxy-D-arabino-heptonate 7-phosphate + Orthophosphate (R01826, EC 2.5.1.54). Catalysed by 3-deoxy-7-phosphoheptulonate synthase: aroG (SIR_1482).
2. 2-Dehydro-3-deoxy-D-arabino-heptonate 7-phosphate => 3-Dehydroquinate. 2-Dehydro-3-deoxy-D-arabino-heptonate 7-phosphate <=> 3-Dehydroquinate + Orthophosphate (R03083, EC 4.2.3.4). Catalysed by 3-dehydroquinate synthase: aroB (SIR_1013).
3. 3-Dehydroquinate <=> 3-Dehydroshikimate. 3-Dehydroquinate <=> 3-Dehydroshikimate + H2O (R03084, EC 4.2.1.10). Catalysed by 3-dehydroquinate dehydratase I: aroD (SIR_1015).
4. 3-Dehydroshikimate <=> Shikimate. Reaction R02413. No gene is listed for this step.
5. Shikimate => Shikimate 3-phosphate. ATP + Shikimate <=> ADP + Shikimate 3-phosphate (R02412, EC 2.7.1.71). Catalysed by shikimate kinase: aroK (SIR_1006).
6. Shikimate 3-phosphate <=> 5-O-(1-Carboxyvinyl)-3-phosphoshikimate. Phosphoenolpyruvate + Shikimate 3-phosphate <=> Orthophosphate + 5-O-(1-Carboxyvinyl)-3-phosphoshikimate (R03460, EC 2.5.1.19). Catalysed by 3-phosphoshikimate 1-carboxyvinyltransferase: aroA (SIR_1007).
7. 5-O-(1-Carboxyvinyl)-3-phosphoshikimate => Chorismate. 5-O-(1-Carboxyvinyl)-3-phosphoshikimate <=> Chorismate + Orthophosphate (R01714, EC 4.2.3.5). Catalysed by chorismate synthase: aroC (SIR_1012).

Phenylalanine biosynthesis, chorismate => phenylpyruvate => phenylalanine (module M00024, partly present):
1. Chorismate <=> Prephenate (R01715, EC 5.4.99.5). Catalysed by chorismate mutase: SIR_0898.
2. Prephenate => Phenylpyruvate. Prephenate <=> Phenylpyruvate + H2O + CO2 (R01373, EC 4.2.1.51). Catalysed by prephenate dehydratase: pheA (SIR_1005).
3. Phenylpyruvate <=> L-Phenylalanine. Reaction R00694. No gene is listed for this step.

Further reactions:
Prephenate <=> 3-(4-Hydroxyphenyl)pyruvate. Prephenate + NAD+ <=> 3-(4-Hydroxyphenyl)pyruvate + CO2 + NADH + H+ (R01728, EC 1.3.1.12). Catalysed by prephenate dehydrogenase: SIR_1009.
L-Arogenate => L-Phenylalanine. L-Arogenate <=> L-Phenylalanine + H2O + CO2 (R00691, EC 4.2.1.51). Catalysed by prephenate dehydratase: pheA.
